AGORA2 Yersinia pseudotuberculosis B 6863: Beta-alanine metabolism
Organism: Yersinia pseudotuberculosis B 6863
8 reactions and 15 genes.

1. Aminobutyraldehyde Dehydrogenase, EC 1.2.1.-, 1.2.1.19, 1.2.1.3
   4-Aminobutanal + H2O + NAD+ → 4-Aminobutanoate + 2 H+ + NADH  (cytosol)
   Genes: (gapA or WP_038823884.1) or (WP_038824313.1 or QZ04_RS07955 or asd)
   Rhea 19108; KEGG R02549; MetaNetX MNXR95191

2. 4-Aminobutyraldehyde:nad[c]+ oxidoreductase, EC 1.2.1.3
   4-Aminobutanal + H2O + NADP+ ⇌ 4-Aminobutanoate + 2 H+ + NADPH  (cytosol)
   Genes: gapA or WP_038823884.1
   MetaNetX MNXR14923

3. Aspartate 1-Decarboxylase, EC 4.1.1.11, 4.1.1.15
   L-aspartate + H+ → beta-alanine + CO2  (cytosol)
   Genes: 1286086.3.1587.peg
   Rhea 19500; KEGG R00489; MetaNetX MNXR96077

4. beta-Alanyl-N(pai)-methyl-L-histidine hydrolase
   Anserine + H2O ⇌ 3-Methylhistidine + beta-alanine  (cytosol)
   Genes: WP_011191548.1

5. N-(D-1-carboxyethyl)-beta-alanine:NAD+ oxidoreductase(beta-alanine-forming)
   beta-Alanopine + H2O + NAD+ ⇌ beta-alanine + H+ + NADH + Pyruvate  (cytosol)
   Genes: QZ04_RS04630 or WP_038825729.1 or folA

6. N-Acetyl-beta-alanine amidohydrolase
   H2O + N-Acetyl-beta-alanine ⇌ Acetate + beta-alanine  (cytosol)
   Genes: WP_002210351.1 or QZ04_RS18545 or WP_038825675.1

7. beta-Alanyl-CoA cmmonia-lyase
   beta-Alanyl-CoA ⇌ H+ + Ammonium + acryloyl-CoA(4-)  (cytosol)
   Genes: WP_038824301.1 or QZ04_RS05810

8. Beta-Aminopropion Aldehyde:NAD+ Oxidoreductase
   beta-Aminopropion aldehyde + H2O + NAD+ → beta-alanine + 2 H+ + NADH  (cytosol)
   Genes: WP_038823884.1 or gapA
   MetaNetX MNXR95891

Genes: gapA, WP_038823884.1, WP_038824313.1, QZ04_RS07955, asd, 1286086.3.1587.peg, WP_038824301.1, QZ04_RS05810, WP_011191548.1, QZ04_RS04630, WP_038825729.1, folA, WP_002210351.1, QZ04_RS18545, WP_038825675.1